One subsystem of 2702.505 (emmamglass/bacterialvaginosis_interactions), a genome-scale metabolic model of Gardnerella vaginalis: 11 reactions and 6 genes.
The model file names no subsystems; reactions are grouped by the subsystem or pathway that their identifiers have in BiGG, VMH, KEGG or MetaCyc, so a group may be only a fragment of its pathway.
Identifiers like gvh:HMPREF9231_0309 are KEGG genes, often of other species, which seem to stand in for this genome's matching genes.

- apo-ACP + CoA <-> ACP + Adenosine 3-5-bisphosphate in the cytosol. CoA:apo-[acyl-carrier-protein] pantetheinephosphotransferase (EC 2.7.8.-, 2.7.8.7), encoded by gvh:HMPREF9231_0309.
- Pantetheine + ATP <-> Phosphopantetheine + ADP + H+ in the cytosol. ATP:pantothenate 4'-phosphotransferase (EC 2.7.1.33, 2.7.1.34), encoded by gvh:HMPREF9231_0649.
- Phosphopantetheine + ATP -> PPi + Dephospho-CoA in the cytosol. Pantetheine-Phosphate Adenylyltransferase (EC 2.7.7.3), encoded by gvh:HMPREF9231_0402.
- Dephospho-CoA + ATP -> ADP + CoA + H+ in the cytosol. Dephospho-Coa Kinase (EC 2.7.1.24), encoded by gva:HMPREF0424_0605.
- N-Pantothenoylcysteine + ATP <-> (R)-4'-Phosphopantothenoyl-L-cysteine + ADP + H+ in the cytosol. ATP:pantothenate 4'-phosphotransferase (EC 2.7.1.33), encoded by gvh:HMPREF9231_0649.
- 2 Pyruvate + H+ -> ALCTT + CO2 in the cytosol. Acetolactate Synthase (EC 2.2.1.6), encoded by gvh:HMPREF9231_0674.
- H2O + 3-Methyl-2-oxobutanoate + 5-10-Methylenetetrahydrofolate <-> Tetrahydrofolate + 2-Dehydropantoate in the cytosol. 5,10-Methylenetetrahydrofolate:3-Methyl-2-Oxobutanoate Hydroxymethyltransferase (EC 2.1.2.11), no gene assigned.
- Pantoate + NADP <-> 2-Dehydropantoate + NADPH + H+ in the cytosol. (R)-Pantoate:NADP+ 2-oxidoreductase (EC 1.1.1.169), encoded by gvh:HMPREF9231_0081.
- H2O + Pantetheine <-> PAN + Cysteamine in the cytosol. (R)-pantetheine amidohydrolase (EC 3.5.1.92), no gene assigned.
- PAN + ATP <-> 4-phosphopantothenate + ADP + H+ in the cytosol. ATP:pantothenate 4'-phosphotransferase (EC 2.7.1.33), encoded by gvh:HMPREF9231_0649.
- H2O + PAN <-> beta-Alanine + Pantoate in the cytosol. Pantothenate amidohydrolase (EC 3.5.1.22), no gene assigned.

Subsystem: Pantothenate and CoA biosynthesis